One subsystem of blankName (saracardoso/Metabolic_Models), a genome-scale metabolic model of Homo sapiens: 19 reactions and 33 genes.

1. MAR07197
   [protein] + serine -> [protein]-L-serine + H2O  (cytosol)

2. MAR07436, EC 2.4.1.41
   [protein]-L-serine + UDP-N-acetyl-D-galactosamine -> H+ + Tn-antigen + UDP  (Golgi apparatus)
   Genes: GALNT16 or GALNTL5 or GALNT7 or GALNT18 or GALNT3 or GALNT12 or GALNT8 or GALNT15 or GALNT5 or GALNT6 or GALNT1 or GALNT2 or GALNT13 or GALNT14 or GALNT10 or GALNTL6 or GALNT11 or GALNT9 or GALNT17 or GALNT4 or POC1B-GALNT4

3. MAR07174, EC 2.4.1.147
   Tn-antigen + UDP-N-acetylglucosamine -> core 3 + H+ + UDP  (Golgi apparatus)
   Genes: B3GNT6 Closed in the default model.

4. MAR07175, EC 2.4.1.148
   core 3 + UDP-N-acetylglucosamine -> core 4 + H+ + UDP  (Golgi apparatus)
   Genes: GCNT3 or B3GNT6 Closed in the default model.

5. MAR07180, EC 2.4.1.102
   Tn-antigen + UDP-N-acetylglucosamine -> G00031 + H+ + UDP  (Golgi apparatus)
   Genes: GCNT3 or GCNT4 or GCNT1 Closed in the default model.

6. MAR07181, EC 2.4.1.-
   G00031 + UDP-galactose -> G00032 + H+ + UDP  (Golgi apparatus)
   Genes: B4GALT5 Closed in the default model.

7. MAR07183, EC 2.4.99.3
   CMP-N-acetylneuraminate + Tn-antigen -> CMP + H+ + sialyl-Tn antigen  (Golgi apparatus)
   Genes: ST6GALNAC1 Closed in the default model.

8. MAR07438, EC 2.4.1.122
   Tn-antigen + UDP-galactose -> H+ + T-antigen + UDP  (Golgi apparatus)
   Genes: C1GALT1 or C1GALT1C1

9. MAR07171, EC 2.4.99.4
   CMP-N-acetylneuraminate + T-antigen -> CMP + H+ + sialyl-T antigen  (Golgi apparatus)
   Genes: ST3GAL1 or ST3GAL4 or ST3GAL2

10. MAR07172, EC 2.4.99.3
   CMP-N-acetylneuraminate + sialyl-T antigen -> CMP + disialyl-T antigen + H+  (Golgi apparatus)
   Genes: ST6GALNAC1

11. MAR07440, EC 2.4.1.102
   T-antigen + UDP-N-acetylglucosamine -> core 2 + H+ + UDP  (Golgi apparatus)
   Genes: GCNT3 or GCNT4 or GCNT1 Closed in the default model.

12. MAR08255, EC 2.4.1.-
   core 2 + UDP-N-acetylglucosamine -> glcnac-alpha-1,4-core 2 + H+ + UDP  (Golgi apparatus)
   Genes: A4GNT Closed in the default model.

13. MAR08254, EC 2.4.1.-
   T-antigen + UDP-N-acetylglucosamine -> glcnac-alpha-1,4-core 1 + H+ + UDP  (Golgi apparatus)
   Genes: A4GNT Closed in the default model.

14. MAR08256
   Tn-antigen + UDP-N-acetyl-D-galactosamine -> core 5 + H+ + UDP  (Golgi apparatus) Closed in the default model.

15. MAR08257
   Tn-antigen + UDP-N-acetylglucosamine -> core 6 + H+ + UDP  (Golgi apparatus)
   Genes: GCNT1

16. MAR08258
   core 6 + UDP-galactose -> F1alpha + H+ + UDP  (Golgi apparatus)

17. MAR08260
   Tn-antigen + UDP-N-acetyl-D-galactosamine -> core 7 + H+ + UDP  (Golgi apparatus) Closed in the default model.

18. MAR08261
   Tn-antigen + UDP-galactose -> core 8 + H+ + UDP  (Golgi apparatus) Closed in the default model.

19. Galnac Transferase, Golgi Apparatus, EC 2.4.1.41
   UDP-N-acetyl-D-galactosamine + Protein-Linked Serine Or Threonine Residue (O-Glycosylation Site) -> H+ + Tn-antigen + UDP  (Golgi apparatus)
   Genes: GALNT7 or GALNT3 or GALNT12 or GALNT8 or GALNT15 or GALNT5 or GALNT6 or GALNT1 or GALNT2 or GALNT13 or GALNT14 or GALNT10 or GALNT11 or GALNT9 or GALNT4
   Evidence: PMID 10767557, 12417297, 12507512, 12634319, 15147861, 9765313 Closed in the default model.

Subsystem: O-glycan metabolism